One subsystem of blankName (saracardoso/Metabolic_Models), a genome-scale metabolic model of Homo sapiens: 572 reactions and 55 genes (part 1 of 4).

reaction | equation | compartment | EC | gene rule | PMID
uptake of 1-OH-midazolam-glucuronide into hepatocytes | 1'-OH-midazolam-glucuronide [extracellular] -> 1'-OH-midazolam-glucuronide [cytosol] | several | - | - | 17498391 Closed in the default model.
beta oxidation of 3-S-hydroxy-pravastatin-CoA to tatranor-CoA derivative in hepatocytes, mitochondria | 2 CoA + 2 FAD + 2 H2O + 2 NAD+ + 3'-S-hydroxy-pravastatin-CoA -> 2 acetyl-CoA + 2 FADH2 + 2 H+ + 2 NADH + O2 + 3'-S-hydroxy-pravastatin-tetranor-CoA | mitochondria | 1.3.99.-, 4.2.1.17, 1.1.1.211, 2.3.1.16 | ACADVL or HADHA or HADHB | 1680649
3HPVSTETCOAitm | 3'-S-hydroxy-pravastatin-tetranor-CoA [mitochondria] <-> 3'-S-hydroxy-pravastatin-tetranor-CoA [cytosol] | several | - | - | -
3HPVSTEThc | H2O + 3'-S-hydroxy-pravastatin-tetranor-CoA -> CoA + H+ + 3'-S-hydroxy-pravastatin-tetranor | cytosol | - | - | -
efflux of 3-S-hydroxy-pravastatin-tetranor into bile | ATP [cytosol] + H2O [cytosol] + 3'-S-hydroxy-pravastatin-tetranor [cytosol] -> ADP [cytosol] + H+ [cytosol] + Pi [cytosol] + 3'-S-hydroxy-pravastatin-tetranor [extracellular] | several | - | ABCC2 or ABCB11 or ABCG2 | 16714062, 17177112 Closed in the default model.
exit of 3-S-hydroxy-pravastatin-tetranor into hepatic vein | 3'-S-hydroxy-pravastatin-tetranor [cytosol] <-> 3'-S-hydroxy-pravastatin-tetranor [extracellular] | several | - | - | 1680649, 11192473, 9804052, 16714062, 18563955
formation of 3-methoxy-acetaminophen in hepatocytes | SAM + 3-hydroxy-acetaminophen -> H+ + SAH + 3-methoxy-acetaminophen | cytosol | - | - | 6705983, 3936286, 12418493 Closed in the default model.
sulphation of 3-methoxy-acetaminophen in hepatocytes | PAPS + SAH + 3-methoxy-acetaminophen -> PAP + SAM + sulphate-conjugate-3-methoxy-acetaminophen | cytosol | - | - | 1026559, 11215692 Closed in the default model.
efflux of sulphate-conjugate-3-methoxy-acetaminophen into hepatic vein | ATP [cytosol] + H2O [cytosol] + sulphate-conjugate-3-methoxy-acetaminophen [cytosol] -> ADP [cytosol] + H+ [cytosol] + Pi [cytosol] + sulphate-conjugate-3-methoxy-acetaminophen [extracellular] | several | - | - | 1026559, 11215692 Closed in the default model.
3MEACMPitr | 3-methoxy-acetaminophen [cytosol] -> 3-methoxy-acetaminophen [endoplasmic reticulum] | several | - | - | - Closed in the default model.
glucuronidation of 3-methoxy-acetaminophen in hepatocytes | SAH + UDP-glucuronate + 3-methoxy-acetaminophen -> SAM + UDP + glucuronide-conjugate of 3-methoxy-acetaminophen | endoplasmic reticulum | 2.4.1.17 | UGT1A6 or UGT1A9 or UGT1A1 | 1026559, 11215692 Closed in the default model.
efflux of 3-OH-acetaminophen into hepatic vein | ATP [cytosol] + H2O [cytosol] + 3-hydroxy-acetaminophen [cytosol] -> ADP [cytosol] + H+ [cytosol] + Pi [cytosol] + 3-hydroxy-acetaminophen [extracellular] | several | - | - | 1026559, 11215692 Closed in the default model.
oxidation of 3-alpha-iso-pravastatin to 5,6-epoxy-3-alpha-iso-pravastatin in hepatocytes | H+ + NADPH + O2 + 3-alpha-iso-pravastatin -> H2O + NADP+ + 5,6-epoxy-3-alpha-iso-pravastatin | endoplasmic reticulum | 1.14.13.- | CYP3A4 | 9929499, 1680649, 9804052, 11192474 Closed in the default model.
56EPPVSitr | 5,6-epoxy-3-alpha-iso-pravastatin [endoplasmic reticulum] -> 5,6-epoxy-3-alpha-iso-pravastatin [cytosol] | several | - | - | - Closed in the default model.
efflux of 5,6-epoxy-3-alpha-iso-pravastatin into bile | ATP [cytosol] + H2O [cytosol] + 5,6-epoxy-3-alpha-iso-pravastatin [cytosol] -> ADP [cytosol] + H+ [cytosol] + Pi [cytosol] + 5,6-epoxy-3-alpha-iso-pravastatin [extracellular] | several | - | ABCC2 or ABCB11 or ABCG2 | 16714062, 17177112 Closed in the default model.
exit of 5,6-epoxy-3-alpha-iso-pravastatin into hepatic vein | 5,6-epoxy-3-alpha-iso-pravastatin [cytosol] -> 5,6-epoxy-3-alpha-iso-pravastatin [extracellular] | several | - | - | 1680649, 11192473, 9804052, 16714062, 18563955 Closed in the default model.
exit of 5-hydroxy-fluvastatin-glucuronide into hepatic vein for excretion in urine | 5-hydroxy-fluvastatin-glucuronide [cytosol] -> 5-hydroxy-fluvastatin-glucuronide [extracellular] | several | - | - | 8104114, 11368292 Closed in the default model.
conversion of 6-beta-carboxy simvastatin lactone to acid form | H2O + 6'-beta-carboxy-simvastatin-lactone form -> H+ + 6'-beta-carboxy-simvastatin-acid form | cytosol | 3.1.1.2 | PON3 | 1976071, 9321523 Closed in the default model.
efflux of 6-beta-carboxy-simvastatin-acid form into bile | ATP [cytosol] + H2O [cytosol] + 6'-beta-carboxy-simvastatin-acid form [cytosol] -> ADP [cytosol] + H+ [cytosol] + Pi [cytosol] + 6'-beta-carboxy-simvastatin-acid form [extracellular] | several | - | - | - Closed in the default model.
uptake of 6-beta-hydroxy-lovastatin by hepatocytes | 6'-beta-hydroxy-lovastatin lactone form [extracellular] -> 6'-beta-hydroxy-lovastatin lactone form [cytosol] | several | - | - | 16714062, 19785645 Closed in the default model.
conversion of lactone form of 6-beta-hydroxy-lovastatin to acid form | H2O + 6'-beta-hydroxy-lovastatin lactone form -> H+ + 6'-beta-hydroxy-lovastatin-acid form | cytosol | 3.1.1.2 | PON3 | 7905377 Closed in the default model.
acid catalyzed rearrangement of 6-beta-hydroxy-lovastatin-acid form | 6'-beta-hydroxy-lovastatin-acid form -> 3'-hydroxy-iso-delta-4',5'-hydroxy acid form of lovastatin | cytosol | - | - | 7905377 Closed in the default model.
release of 3-hydroxy-iso-delta-4,5-hydroxy acid form of lovastatin into bile | ATP [cytosol] + H2O [cytosol] + 3'-hydroxy-iso-delta-4',5'-hydroxy acid form of lovastatin [cytosol] -> ADP [cytosol] + H+ [cytosol] + Pi [cytosol] + 3'-hydroxy-iso-delta-4',5'-hydroxy acid form of lovastatin [extracellular] | several | - | ABCB1 | - Closed in the default model.
conversion of 6-beta-hydroxy-methyl simvastatin lactone to acid form | H2O + 6'-beta-hydroxy-methyl-simvastatin-lactone form -> H+ + 6'-beta-hydroxy-methyl-simvastatin-acid form | cytosol | 3.1.1.2 | PON3 | 1976071, 9321523 Closed in the default model.
efflux of 6-beta-hydroxy-methyl-simvastatin-acid into bile | ATP [cytosol] + H2O [cytosol] + 6'-beta-hydroxy-methyl-simvastatin-acid form [cytosol] -> ADP [cytosol] + H+ [cytosol] + Pi [cytosol] + 6'-beta-hydroxy-methyl-simvastatin-acid form [extracellular] | several | - | - | - Closed in the default model.
uptake of 6-exomethylene-lovastatin by hepatocytes | 6'-exomethylene-lovastatin lactone form [extracellular] -> 6'-exomethylene-lovastatin lactone form [cytosol] | several | - | - | 16714062, 19785645 Closed in the default model.
conversion of lactone form of 6-exomethylene-lovastatin to acid form | H2O + 6'-exomethylene-lovastatin lactone form -> H+ + 6'-exomethylene-lovastatin-acid form | cytosol | 3.1.1.2 | PON3 | 9929499, 15772423, 1929403 Closed in the default model.
release of 6-exomethylene-lovastatin-acid form into bile | ATP [cytosol] + H2O [cytosol] + 6'-exomethylene-lovastatin-acid form [cytosol] -> ADP [cytosol] + H+ [cytosol] + Pi [cytosol] + 6'-exomethylene-lovastatin-acid form [extracellular] | several | - | ABCB1 | - Closed in the default model.
exit of 6-hydroxy-fluvastatin-glucuronide into hepatic vein for excretion in urine | 6-hydroxy-fluvastatin-glucuronide [cytosol] -> 6-hydroxy-fluvastatin-glucuronide [extracellular] | several | - | - | 8104114, 11368292 Closed in the default model.
efflux of 6-hydroxy-fluvastatin into bile for excretion into faeces | ATP [cytosol] + H2O [cytosol] + 6-hydroxy-fluvastatin [cytosol] -> ADP [cytosol] + H+ [cytosol] + Pi [cytosol] + 6-hydroxy-fluvastatin [extracellular] | several | - | - | - Closed in the default model.
oxidation of 3-alpha-iso-pravastatin to 7-hydroxy-3-alpha-iso-pravastatin in hepatocytes | H+ + NADPH + O2 + 3-alpha-iso-pravastatin -> H2O + NADP+ + 7-hydroxy-3-alpha-iso-pravastatin | endoplasmic reticulum | 1.14.13.- | CYP3A4 | 9929499, 1680649, 9804052, 11192474 Closed in the default model.
7HPVSitr | 7-hydroxy-3-alpha-iso-pravastatin [endoplasmic reticulum] -> 7-hydroxy-3-alpha-iso-pravastatin [cytosol] | several | - | - | - Closed in the default model.
efflux of 7-hydroxy-3-alpha-iso-pravastatin into bile | ATP [cytosol] + H2O [cytosol] + 7-hydroxy-3-alpha-iso-pravastatin [cytosol] -> ADP [cytosol] + H+ [cytosol] + Pi [cytosol] + 7-hydroxy-3-alpha-iso-pravastatin [extracellular] | several | - | ABCC2 or ABCB11 or ABCG2 | 16714062, 17177112 Closed in the default model.
exit of 7-hydroxy-3-alpha-iso-pravastatin into hepatic vein | 7-hydroxy-3-alpha-iso-pravastatin [cytosol] -> 7-hydroxy-3-alpha-iso-pravastatin [extracellular] | several | - | - | 1680649, 11192473, 9804052, 16714062, 18563955 Closed in the default model.
uptake of allopurinol by the enterocytes | H+ [extracellular] + allopurinol [extracellular] -> H+ [cytosol] + allopurinol [cytosol] | several | - | SLC28A3 | 17655371 Closed in the default model.
oxidation of allopurinol to oxypurinol in hepatocytes | H2O + O2 + allopurinol -> H2O2 + oxypurinol | cytosol | 1.17.3.2, 1.2.3.1 | AOX1 or XDH | 17655371
conjugation of oxypurinol to oxypurinol-1-riboside | oxypurinol + udp-ribose -> H+ + UDP + oxypurinol-1-riboside | cytosol | - | - | 17655371 Closed in the default model.
release of oxypurinol-1-riboside into hepatic vein | oxypurinol-1-riboside [cytosol] -> oxypurinol-1-riboside [extracellular] | several | - | - | 17655371 Closed in the default model.
conjugation of oxypurinol to oxypurinol-7-riboside | oxypurinol + udp-ribose -> H+ + UDP + oxypurinol-7-riboside | cytosol | - | - | 17655371 Closed in the default model.
release of oxypurinol-7-riboside into hepatic vein | oxypurinol-7-riboside [cytosol] -> oxypurinol-7-riboside [extracellular] | several | - | - | 17655371 Closed in the default model.
uptake of oxypurinol by hepatocytes | oxypurinol [extracellular] <-> oxypurinol [cytosol] | several | - | SLC22A7 | 17655371
release of oxypurinol into portal blood | H+ [cytosol] + oxypurinol [cytosol] -> H+ [extracellular] + oxypurinol [extracellular] | several | - | - | 17655371 Closed in the default model.
uptake of allopurinol by the hepatocytes | allopurinol [extracellular] <-> allopurinol [cytosol] | several | - | SLC22A7 | 17655371
uptake of allopurinol by the enterocytes | Na+ [extracellular] + allopurinol [extracellular] -> Na+ [cytosol] + allopurinol [cytosol] | several | - | SLC28A2 or SLC28A1 or SLC28A3 | 14625347, 17722647 Closed in the default model.
efflux of AM1Ac-cyclosporine into hepatic vein | AM1Ac (cyclosporine) [cytosol] -> AM1Ac (cyclosporine) [extracellular] | several | - | - | 1788988, 8361996, 8595701, 3276417 Closed in the default model.
efflux of AM1c-glucuronide into bile | ATP [cytosol] + H2O [cytosol] + AM1c-glucuronide (cyclosporine) [cytosol] -> ADP [cytosol] + H+ [cytosol] + Pi [cytosol] + AM1c-glucuronide (cyclosporine) [extracellular] | several | - | - | 8361996, 8595701, 3276417, 1788988 Closed in the default model.
release of S-carboxy ibuprofen glucuronide into hepatic vein | S-carboxy ibuprofen glucuronide [cytosol] -> S-carboxy ibuprofen glucuronide [extracellular] | several | - | - | 9515184 Closed in the default model.
de-lactonization of cerivastatin-M31 to cerivastatin-M23 in hepatocytes | H+ + H2O + SAH + cerivastatin-M31 -> SAM + cerivastatin-M23 | cytosol | - | - | 9172950, 11950779, 15801541 Closed in the default model.
efflux of cerivastatin-M23 into bile | ATP [cytosol] + H2O [cytosol] + cerivastatin-M23 [cytosol] -> ADP [cytosol] + H+ [cytosol] + Pi [cytosol] + cerivastatin-M23 [extracellular] | several | - | ABCG2 | - Closed in the default model.
exit of cerivastatin-M23 into hepatic vein | cerivastatin-M23 [cytosol] -> cerivastatin-M23 [extracellular] | several | - | - | 10976657 Closed in the default model.
exit of deoxy-fluvastatin-dinor into hepatic vein for excretion in urine | deoxy-fluvastatin-dinor [cytosol] -> deoxy-fluvastatin-dinor [extracellular] | several | - | - | 8104114, 11368292 Closed in the default model.
efflux of N-desisopropyl-fluvastatin into bile for excretion into faeces | ATP [cytosol] + H2O [cytosol] + N-desisopropyl-fluvastatin [cytosol] -> ADP [cytosol] + H+ [cytosol] + Pi [cytosol] + N-desisopropyl-fluvastatin [extracellular] | several | - | - | - Closed in the default model.
efflux of 31-O-Desmethyl,19-Hydroxy,37, 39-Epoxy-tacrolimus into bile | ATP [cytosol] + H2O [cytosol] + 31-O-Desmethyl,19-Hydroxy,37, 39-Epoxy-tacrolimus [cytosol] -> ADP [cytosol] + H+ [cytosol] + Pi [cytosol] + 31-O-Desmethyl,19-Hydroxy,37, 39-Epoxy-tacrolimus [extracellular] | several | - | - | 10348790, 17965516, 12190331, 7534100 Closed in the default model.
exit of 31-O-Desmethyl,19-Hydroxy,37, 39-Epoxy-tacrolimus into hepatic vein | 31-O-Desmethyl,19-Hydroxy,37, 39-Epoxy-tacrolimus [cytosol] -> 31-O-Desmethyl,19-Hydroxy,37, 39-Epoxy-tacrolimus [extracellular] | several | - | - | 10348790, 17965516, 12190331, 7534100 Closed in the default model.
exit of des-isopropyl-dihydro-fluvastatin-tetranor-glucuronide into hepatic vein for excretion in urine | des-isopropyl-dihydro-fluvastatin-tetranor-glucuronide [cytosol] -> des-isopropyl-dihydro-fluvastatin-tetranor-glucuronide [extracellular] | several | - | - | 8104114, 11368292 Closed in the default model.
exit of des-isopropyl-dihydro-fluvastatin-tetranor into hepatic vein for excretion in urine | des-isopropyl-dihydro-fluvastatin-tetranor [cytosol] -> des-isopropyl-dihydro-fluvastatin-tetranor [extracellular] | several | - | - | 8104114, 11368292 Closed in the default model.
efflux of glucuronide-conjugate of 3-methoxy-acetaminophen into hepatic vein | ATP [cytosol] + H2O [cytosol] + glucuronide-conjugate of 3-methoxy-acetaminophen [cytosol] -> ADP [cytosol] + H+ [cytosol] + Pi [cytosol] + glucuronide-conjugate of 3-methoxy-acetaminophen [extracellular] | several | - | - | 1026559, 11215692 Closed in the default model.
efflux of glucuronide-thiomethyl-acetaminophen conjugate into hepatic vein | ATP [cytosol] + H2O [cytosol] + glucuronide-thiomethyl-acetaminophen conjugate [cytosol] -> ADP [cytosol] + H+ [cytosol] + Pi [cytosol] + glucuronide-thiomethyl-acetaminophen conjugate [extracellular] | several | - | - | 1026559, 11215692 Closed in the default model.
uptake of ibuprofen-R into hepatocytes | urate [cytosol] + ibuprofen-R [extracellular] <-> urate [extracellular] + ibuprofen-R [cytosol] | several | - | - | 9918568, 21389119, 10462545, 18309312, 12883891
thioesterification of ibuprofen_R in hepatocytes | ATP + CoA + ibuprofen-R -> AMP + PPi + ibuprofen-CoA-R form | cytosol | 6.2.1.3 | ACSL1 | 10725307, 1859831, 8381432, 18988084
chiral conversion of R to S form of iburpofen in hepatocytes | ibuprofen-CoA-R form <-> ibuprofen-CoA-S form | cytosol | 5.1.99.4 | AMACR | 8381432, 19949916
hydrolysis of ibuprofen-CoA in hepatocytes | H2O + ibuprofen-CoA-S form -> CoA + H+ + ibuprofen-S | cytosol | 3.1.2.2, 3.1.2.27, 3.1.2.- | ACOT8 or ACOT2 or ACOT11 or ACOT4 | 9299485 Closed in the default model.
biliary excretion of ibuprofen from hepatocytes | ATP [cytosol] + H2O [cytosol] + ibuprofen-S [cytosol] -> ADP [cytosol] + H+ [cytosol] + Pi [cytosol] + ibuprofen-S [extracellular] | several | - | - | 20032540 Closed in the default model.
uptake of ibuprofen-S into hepatocytes | urate [cytosol] + ibuprofen-S [extracellular] -> urate [extracellular] + ibuprofen-S [cytosol] | several | - | - | 9918568, 21389119, 10462545, 18309312, 12883891 Closed in the default model.
IBUP_Sitr | ibuprofen-S [cytosol] -> ibuprofen-S [endoplasmic reticulum] | several | - | - | - Closed in the default model.
glucuronidation of ibuprofen in hepatocytes | UDP-glucuronate + ibuprofen-S -> UDP + ibuprofen acyl glucuronide | endoplasmic reticulum | 2.4.1.17 | UGT2B7 or UGT1A9 or UGT1A3 | 21862693, 11154740, 10836148, 20926620 Closed in the default model.
IBUPGLUCitr | ibuprofen acyl glucuronide [endoplasmic reticulum] -> ibuprofen acyl glucuronide [cytosol] | several | - | - | - Closed in the default model.
release of iboprofen acyl glucuronides into the portal blood | ATP [cytosol] + H2O [cytosol] + ibuprofen acyl glucuronide [cytosol] -> ADP [cytosol] + H+ [cytosol] + Pi [cytosol] + ibuprofen acyl glucuronide [extracellular] | several | - | - | 19889793 Closed in the default model.
uptake of ibuprofen acyl glucuronide into hepatocytes | ibuprofen acyl glucuronide [extracellular] -> ibuprofen acyl glucuronide [cytosol] | several | - | - | - Closed in the default model.
oxidation of S-ibuprofen to 1-hydroxy ibuprofen | H+ + NADPH + O2 + ibuprofen-S -> H2O + NADP+ + 1-hydroxy S-ibuprofen | endoplasmic reticulum | 1.14.13.- | CYP2C9 | 12296989 Closed in the default model.
glucuronidation of 1-hydroxy ibuprofen | UDP-glucuronate + 1-hydroxy S-ibuprofen -> UDP + 1-hydroxy S-ibuprofen-glucuronide | endoplasmic reticulum | 2.4.1.17 | UGT2B7 or UGT1A9 or UGT1A3 | 9515184 Closed in the default model.
1HIBUPGLUitr | 1-hydroxy S-ibuprofen-glucuronide [endoplasmic reticulum] -> 1-hydroxy S-ibuprofen-glucuronide [cytosol] | several | - | - | - Closed in the default model.
release of 1-hydroxy S-ibuprofen-glucuronide into hepatic vein | 1-hydroxy S-ibuprofen-glucuronide [cytosol] -> 1-hydroxy S-ibuprofen-glucuronide [extracellular] | several | - | - | 9515184 Closed in the default model.
1HIBUP_Sitr | 1-hydroxy S-ibuprofen [endoplasmic reticulum] -> 1-hydroxy S-ibuprofen [cytosol] | several | - | - | - Closed in the default model.
release of 1-hydroxy-ibuprofen into hepatic vein | 1-hydroxy S-ibuprofen [cytosol] -> 1-hydroxy S-ibuprofen [extracellular] | several | - | - | 9515184 Closed in the default model.
oxidation of S-ibuprofen to 2-hydroxy-ibuprofen in heaptocytes | H+ + NADPH + O2 + ibuprofen-S -> H2O + NADP+ + 2-hydroxy-S-ibuprofen | endoplasmic reticulum | 1.14.13.-, 1.14.14.1 | CYP2C9 or CYP2C8 or CYP3A4 or CYP2C19 | 9296349, 12296989, 18787056 Closed in the default model.
glucuronidation of S-2-hydroxy ibuprofen | UDP-glucuronate + 2-hydroxy-S-ibuprofen -> UDP + 2-hydroxy S-ibuprofen-glucuronide | endoplasmic reticulum | 2.4.1.17 | UGT2B7 or UGT1A9 or UGT1A3 | 9515184 Closed in the default model.
2HIBUPGLUC_Sitr | 2-hydroxy S-ibuprofen-glucuronide [endoplasmic reticulum] -> 2-hydroxy S-ibuprofen-glucuronide [cytosol] | several | - | - | - Closed in the default model.
release of 2-hydroxy S-ibuprofen-glucuronide into hepatic vein | 2-hydroxy S-ibuprofen-glucuronide [cytosol] -> 2-hydroxy S-ibuprofen-glucuronide [extracellular] | several | - | - | 9515184 Closed in the default model.
2HIBUP_Sitr | 2-hydroxy-S-ibuprofen [endoplasmic reticulum] -> 2-hydroxy-S-ibuprofen [cytosol] | several | - | - | - Closed in the default model.
release of S-2-hydroxy-ibuprofen into hepatic vein | 2-hydroxy-S-ibuprofen [cytosol] -> 2-hydroxy-S-ibuprofen [extracellular] | several | - | - | 9515184 Closed in the default model.
oxidation of S-ibuprofen to 3-hydroxy-ibuprofen in heaptocytes | H+ + NADPH + O2 + ibuprofen-S -> H2O + NADP+ + 3-hydroxy S-ibuprofen | endoplasmic reticulum | 1.14.13.-, 1.14.14.1 | CYP2C9 or CYP2C8 or CYP3A4 or CYP2C19 | 9296349, 18787056 Closed in the default model.
glucuronidation of S-3-hydroxy ibuprofen | UDP-glucuronate + 3-hydroxy S-ibuprofen -> UDP + 3-hydroxy S-ibuprofen-glucuronide | endoplasmic reticulum | 2.4.1.17 | UGT2B7 or UGT1A9 or UGT1A3 | 9515184 Closed in the default model.
3HIBUPGLUC_Sitr | 3-hydroxy S-ibuprofen-glucuronide [endoplasmic reticulum] -> 3-hydroxy S-ibuprofen-glucuronide [cytosol] | several | - | - | - Closed in the default model.
release of 3-hydroxy S-ibuprofen-glucuronide into hepatic vein | 3-hydroxy S-ibuprofen-glucuronide [cytosol] -> 3-hydroxy S-ibuprofen-glucuronide [extracellular] | several | - | - | 9515184 Closed in the default model.
3HIBUP_Sitr | 3-hydroxy S-ibuprofen [endoplasmic reticulum] -> 3-hydroxy S-ibuprofen [cytosol] | several | - | - | - Closed in the default model.
release of S-3-hydroxy-ibuprofen into hepatic vein | 3-hydroxy S-ibuprofen [cytosol] -> 3-hydroxy S-ibuprofen [extracellular] | several | - | - | 9515184 Closed in the default model.
oxidation of S-3-hydroxy ibuprofen to S-carboxy ibuprofen | O2 + 3-hydroxy S-ibuprofen -> H+ + H2O + S-carboxy ibuprofen | cytosol | 1.14.13.- | CYP2C9 | 9515184, 12296989, 9296349 Closed in the default model.
release of S-carboxy ibuprofen into hepatic vein | S-carboxy ibuprofen [cytosol] -> S-carboxy ibuprofen [extracellular] | several | - | - | 9515184 Closed in the default model.
CARIBUP_Sitr | S-carboxy ibuprofen [cytosol] -> S-carboxy ibuprofen [endoplasmic reticulum] | several | - | - | - Closed in the default model.
glucuronidation of S-carboxy ibuprofen | UDP-glucuronate + S-carboxy ibuprofen -> UDP + S-carboxy ibuprofen glucuronide | endoplasmic reticulum | 2.4.1.17 | UGT2B7 or UGT1A9 or UGT1A3 | 9515184 Closed in the default model.
passive diffusion of ibuprofen_S | ibuprofen-S [extracellular] -> ibuprofen-S [cytosol] | several | - | - | 20726987 Closed in the default model.
taurine conjugation of S-ibuprofen | taurine + ibuprofen-CoA-S form -> CoA + H+ + taurine conjugate of S-ibuprofen | cytosol | - | - | -
release of taurine conjugate of S-ibuprofen into hepatic vein | taurine conjugate of S-ibuprofen [cytosol] <-> taurine conjugate of S-ibuprofen [extracellular] | several | - | - | 9515184
passive diffusion of ibuprofen_R | ibuprofen-R [extracellular] <-> ibuprofen-R [cytosol] | several | - | - | 20726987
IBUP_Ritr | ibuprofen-R [cytosol] -> ibuprofen-R [endoplasmic reticulum] | several | - | - | - Closed in the default model.
oxidation of R-ibuprofen to 2-hydroxy-ibuprofen in heaptocytes | H+ + NADPH + O2 + ibuprofen-R -> H2O + NADP+ + 2-hydroxy-R-ibuprofen | endoplasmic reticulum | 1.14.13.-, 1.14.14.1 | CYP2C9 or CYP2C8 or CYP3A4 or CYP2C19 | 9296349, 18787056 Closed in the default model.
2HIBUP_Ritr | 2-hydroxy-R-ibuprofen [endoplasmic reticulum] -> 2-hydroxy-R-ibuprofen [cytosol] | several | - | - | - Closed in the default model.
release of R-2-hydroxy-ibuprofen into hepatic vein | 2-hydroxy-R-ibuprofen [cytosol] -> 2-hydroxy-R-ibuprofen [extracellular] | several | - | - | 9515184 Closed in the default model.
oxidation of R-ibuprofen to 3-hydroxy-ibuprofen in heaptocytes | H+ + NADPH + O2 + ibuprofen-R -> H2O + NADP+ + 3-hydroxy R-ibuprofen | endoplasmic reticulum | 1.14.13.-, 1.14.14.1 | CYP2C9 or CYP2C8 or CYP3A4 or CYP2C19 | 9296349, 18787056 Closed in the default model.
3HIBUP_Ritr | 3-hydroxy R-ibuprofen [endoplasmic reticulum] -> 3-hydroxy R-ibuprofen [cytosol] | several | - | - | - Closed in the default model.
release of R-3-hydroxy-ibuprofen into hepatic vein | 3-hydroxy R-ibuprofen [cytosol] -> 3-hydroxy R-ibuprofen [extracellular] | several | - | - | 9515184 Closed in the default model.
oxidation of R-3-hydroxy ibuprofen to R-carboxy ibuprofen | O2 + 3-hydroxy R-ibuprofen -> H+ + H2O + R-carboxy ibuprofen | cytosol | 1.14.13.- | CYP2C9 | 9515184, 12296989, 9296349 Closed in the default model.
release of R-carboxy ibuprofen into hepatic vein | R-carboxy ibuprofen [cytosol] -> R-carboxy ibuprofen [extracellular] | several | - | - | 9515184 Closed in the default model.
uptake of Losartan-E3174 into hepatocytes via diffusion | Losartan-E3174/ losartan-M6 [extracellular] -> Losartan-E3174/ losartan-M6 [cytosol] | several | - | - | 16029066 Closed in the default model.
efflux of Losartan-N1-glucuronide into hepatic vein | Losartan-N1-glucuronide [cytosol] -> Losartan-N1-glucuronide [extracellular] | several | - | - | 9918907, 16029066, 9518174, 1352222 Closed in the default model.
efflux of Losartan-M1 into hepatic vein | Losartan-M1 [cytosol] -> Losartan-M1 [extracellular] | several | - | - | 9918907, 16029066, 9518174, 1352222 Closed in the default model.
efflux of Losartan-M2 into hepatic vein | Losartan-M2 [cytosol] -> Losartan-M2 [extracellular] | several | - | - | 9918907, 16029066, 9518174, 1352222 Closed in the default model.
efflux of Losartan-M4 (glucuronide derivative) into hepatic vein | Losartan-M4 (glucuronide derivative) [cytosol] -> Losartan-M4 (glucuronide derivative) [extracellular] | several | - | - | 9918907, 16029066, 9518174, 1352222 Closed in the default model.
efflux of Losartan-M5 into hepatic vein | Losartan-M5 [cytosol] -> Losartan-M5 [extracellular] | several | - | - | 9918907, 16029066, 9518174, 1352222 Closed in the default model.
uptake of Losartan-N2-glucuronide / Losartan-M7 into hepatocytes via diffusion | Losartan-N2-glucuronide / Losartan-M7 [extracellular] -> Losartan-N2-glucuronide / Losartan-M7 [cytosol] | several | - | - | 16029066 Closed in the default model.
efflux of N-desmethyl-rosuvastatin into bile | ATP [cytosol] + H2O [cytosol] + N-desmethyl-rosuvastatin [cytosol] -> ADP [cytosol] + H+ [cytosol] + Pi [cytosol] + N-desmethyl-rosuvastatin [extracellular] | several | - | ABCG2 | - Closed in the default model.
oxidation of nifepine to nitropyridine metabolite in hepatocytes | NADP+ + nifedipine -> H+ + NADPH + Nitropyridine metabolite of nifedipine | cytosol | - | - | 3203042, 12814972, 3609112 Closed in the default model.
exit of nitropyridine metabolite of nifedipine into portal vein | Nitropyridine metabolite of nifedipine [cytosol] -> Nitropyridine metabolite of nifedipine [extracellular] | several | - | - | 3203042 Closed in the default model.
NFDNPYitr | Nitropyridine metabolite of nifedipine [cytosol] -> Nitropyridine metabolite of nifedipine [endoplasmic reticulum] | several | - | - | - Closed in the default model.
demethylation of nitropyridine metabolite of nifedipine in hepatocytes | SAH + Nitropyridine metabolite of nifedipine -> SAM + acid metabolite of nifedipine | endoplasmic reticulum | - | - | 3203042, 12814972, 3609112 Closed in the default model.
oxidation of acid metabolite of nifedipine in hepatocytes | H+ + NADPH + O2 + acid metabolite of nifedipine -> H2O + NADP+ + hydroxy metabolite of nifedipine | endoplasmic reticulum | 1.14.13.-, 1.14.14.1 | CYP3A5 or CYP3A4 | 3203042, 12814972, 3609112 Closed in the default model.
NFDOHitr | hydroxy metabolite of nifedipine [endoplasmic reticulum] -> hydroxy metabolite of nifedipine [cytosol] | several | - | - | - Closed in the default model.
lactonization of hydroxy metabolite of nifedipine in hepatocytes | H+ + hydroxy metabolite of nifedipine -> H2O + lactone form of nifedipine | cytosol | - | - | 3203042, 12814972, 3609112 Closed in the default model.
exit of lactone form of nifedipine into portal vein | lactone form of nifedipine [cytosol] -> lactone form of nifedipine [extracellular] | several | - | - | 3203042 Closed in the default model.
exit of hydroxy metabolite of nifedipine into portal vein | hydroxy metabolite of nifedipine [cytosol] -> hydroxy metabolite of nifedipine [extracellular] | several | - | - | 3203042 Closed in the default model.
NFDACitr | acid metabolite of nifedipine [endoplasmic reticulum] -> acid metabolite of nifedipine [cytosol] | several | - | - | - Closed in the default model.
exit of acid metabolite of nifedipine into portal vein | acid metabolite of nifedipine [cytosol] -> acid metabolite of nifedipine [extracellular] | several | - | - | 3203042 Closed in the default model.
efflux of pitavastatin-M3 into bile | ATP [cytosol] + H2O [cytosol] + pitavastatin-M3 [cytosol] -> ADP [cytosol] + H+ [cytosol] + Pi [cytosol] + pitavastatin-M3 [extracellular] | several | - | ABCG2 | - Closed in the default model.
efflux of rosuvastatin-5S-lactone into bile | ATP [cytosol] + H2O [cytosol] + rosuvastatin-5S-lactone [cytosol] -> ADP [cytosol] + H+ [cytosol] + Pi [cytosol] + rosuvastatin-5S-lactone [extracellular] | several | - | ABCG2 | - Closed in the default model.
conversion of lactone to open acid form of rosuvastatin | 2 H2O + rosuvastatin-5S-lactone -> 2 H+ + rosuvastatin | cytosol | 3.1.1.81 | PON3 | 14693307, 11256847, 22108655, 11950779, 15801541 Closed in the default model.
efflux of rosuvastatin by BCRP from the enterocytes into lumen | ATP [cytosol] + H2O [cytosol] + rosuvastatin [cytosol] -> ADP [cytosol] + H+ [cytosol] + Pi [cytosol] + rosuvastatin [extracellular] | several | - | ABCG2 | - Closed in the default model.
uptake of rosuvastatin by enterocytes | HCO3- [cytosol] + rosuvastatin [extracellular] -> HCO3- [extracellular] + rosuvastatin [cytosol] | several | - | SLCO1A2 or SLCO2B1 | - Closed in the default model.
uptake of atorvastatin by enterocytes | HCO3- [cytosol] + atorvastatin-acid [extracellular] <-> HCO3- [extracellular] + atorvastatin-acid [cytosol] | several | - | SLCO2B1 | -
uptake of atorvastatin by enterocytes by MCT1 | H+ [extracellular] + atorvastatin-acid [extracellular] <-> H+ [cytosol] + atorvastatin-acid [cytosol] | several | - | SLC16A1 | 10751037, 14695265, 9639576
efflux of atorvastatin acid by P-gp from the enterocytes into lumen | ATP [cytosol] + H2O [cytosol] + atorvastatin-acid [cytosol] -> ADP [cytosol] + H+ [cytosol] + Pi [cytosol] + atorvastatin-acid [extracellular] | several | 3.6.3.44 | ABCB1 | 10751037, 15616150 Closed in the default model.
passive diffusion of atorvastatin into enterocytes | atorvastatin-acid [extracellular] -> atorvastatin-acid [cytosol] | several | - | - | 21710988, 14531725 Closed in the default model.
lactonization of atorvastatin in hepatocytes | ATP + atorvastatin-acid -> AMP + PPi + atorvastatin-lactone | cytosol | - | - | 11038166, 14531725, 11950779 Closed in the default model.
conversion of lactone to acid form of atorvastatin in hepatocytes | H2O + atorvastatin-lactone -> H+ + atorvastatin-acid | cytosol | 3.1.1.2 | PON3 | 11038166, 14531725, 11950779 Closed in the default model.
ATVACIDitr | atorvastatin-acid [cytosol] -> atorvastatin-acid [endoplasmic reticulum] | several | - | - | - Closed in the default model.
oxidation of atorvastatin acid to 2-hydroxy-atorvastatin-acid in hepatocytes | H+ + NADPH + O2 + atorvastatin-acid -> H2O + NADP+ + 2-hydroxy-atorvastatin-acid / ortho-hydroxy-atorvastatin acid | endoplasmic reticulum | 1.14.13.-, 1.14.14.1 | CYP3A5 or CYP2C8 or CYP3A4 | 14531725, 9804052, 12036392, 15998357, 16388406, 18720283 Closed in the default model.
glucuronidation of 2-hydroxy-atorvastatin-acid in hepatocytes | UDP-glucuronate + 2-hydroxy-atorvastatin-acid / ortho-hydroxy-atorvastatin acid -> UDP + 2-hydroxy-atorvastatin-acyl-glucuronide | endoplasmic reticulum | 2.4.1.17 | UGT1A3 or UGT1A4 | 17470524, 16258024 Closed in the default model.
2HATVACIDGLUCitr | 2-hydroxy-atorvastatin-acyl-glucuronide [endoplasmic reticulum] -> 2-hydroxy-atorvastatin-acyl-glucuronide [cytosol] | several | - | - | - Closed in the default model.
efflux of 2-hydroxy-atorvastatin-acyl-glucuronide into bile | ATP [cytosol] + H2O [cytosol] + 2-hydroxy-atorvastatin-acyl-glucuronide [cytosol] -> ADP [cytosol] + H+ [cytosol] + Pi [cytosol] + 2-hydroxy-atorvastatin-acyl-glucuronide [extracellular] | several | - | ABCC2 or ABCB1 | 17470524, 16258024 Closed in the default model.
2HATVACIDitr | 2-hydroxy-atorvastatin-acid / ortho-hydroxy-atorvastatin acid [endoplasmic reticulum] -> 2-hydroxy-atorvastatin-acid / ortho-hydroxy-atorvastatin acid [cytosol] | several | - | - | - Closed in the default model.
conversion of 2-hydroxy-atorvastatin-acid to its lactone form in hepatocytes | ATP + 2-hydroxy-atorvastatin-acid / ortho-hydroxy-atorvastatin acid -> AMP + PPi + 2-hydroxy-atorvastatin-lactone / ortho-hydroxy-atorvastatin lactone | cytosol | - | - | 11038166, 14531725, 11950779 Closed in the default model.
conversion of 2-hydroxy-atorvastatin-lactone to its acid form in hepatocytes | H2O + 2-hydroxy-atorvastatin-lactone / ortho-hydroxy-atorvastatin lactone -> H+ + 2-hydroxy-atorvastatin-acid / ortho-hydroxy-atorvastatin acid | cytosol | 3.1.1.2 | PON3 | 11038166, 14531725, 11950779 Closed in the default model.
efflux of 2-hydroxy-atorvastatin-acid into bile | ATP [cytosol] + H2O [cytosol] + 2-hydroxy-atorvastatin-acid / ortho-hydroxy-atorvastatin acid [cytosol] -> ADP [cytosol] + H+ [cytosol] + Pi [cytosol] + 2-hydroxy-atorvastatin-acid / ortho-hydroxy-atorvastatin acid [extracellular] | several | - | ABCC2 or ABCB1 | 17470524, 16258024 Closed in the default model.

Subsystem: Drug metabolism